Riboflavin metabolism in Hyperthermus butylicus (strain DSM 5456 / JCM 9403)
Subsystem of Path2Models BMID000000140823, a genome-scale metabolic model of Hyperthermus butylicus (strain DSM 5456 / JCM 9403). It holds 11 reactions and 11 genes.
The model assigns no subsystems; reactions are grouped by the KEGG pathway of their KEGG reaction, so a group may be only a fragment of its pathway. Arrows are two-way because the pipeline did not curate directions.

reaction | equation | compartment | EC | gene rule | PMID
MNXR57281_i: CTP:riboflavin 5'-phosphotransferase | H(+) + CDP + flavin mononucleotide ⇌ riboflavin + CTP(3-) | intracellular | 2.7.1.161 | HBUT_RS02635 [Hbut_0506] or MetaCyc_GC56_506_MONOMER | -
MNXR4584_i: 6,7-Dimethyl-8-(1-D-ribityl)lumazine:6,7-dimethyl-8-(1-D-ribityl)lumazine 2,3-butanediyltransferase | H(+) + riboflavin + 5-amino-6-(D-ribitylamino)uracil ⇌ H(+) + 2 6,7-dimethyl-8-(1-D-ribityl)lumazine | intracellular | 2.5.1.9 | ribC [Hbut_0559] or MetaCyc_GC56_559_MONOMER or MetaCyc_GC56_560_MONOMER | -
MNXR55878_i: 5-amino-6-(D-ribitylamino)uracil butanedionetransferase | H(+) + 6,7-dimethyl-8-(1-D-ribityl)lumazine + 2 H2O + phosphate ⇌ H(+) + 1-deoxy-L-glycero-tetrulose 4-phosphate + 5-amino-6-(D-ribitylamino)uracil | intracellular | 2.5.1.78, 2.5.1.9 | ribH [Hbut_0560] or MetaCyc_GC56_560_MONOMER | -
MNXR4352_i: R07280 | 5-amino-6-(D-ribitylamino)uracil + phosphate ⇌ 5-amino-6-(5-phospho-D-ribitylamino)uracil + H2O | intracellular | 3.1.3.- | - | -
MNXR55201_i: D-ribulose 5-phosphate formate-lyase (L-3,4-dihydroxybutan-2-one 4-phosphate-forming) | H(+) + 1-deoxy-L-glycero-tetrulose 4-phosphate + formate ⇌ D-ribulose 5-phosphate(2-) | intracellular | 4.1.99.12 | HBUT_RS02895 [Hbut_0558] or MetaCyc_GC56_558_MONOMER | -
MNXR55877_i: ATP:riboflavin 5'-phosphotransferase | H(+) + flavin mononucleotide + ADP ⇌ riboflavin + ATP | intracellular | 2.7.1.26 | HBUT_RS02635 [Hbut_0506] | -
MNXR55426_i: ATP:FMN adenylyltransferase | H(+) + ATP + flavin mononucleotide ⇌ diphosphate(3-) + FAD | intracellular | 2.7.7.2 | HBUT_RS00305 [Hbut_0060] or MetaCyc_GC56_60_MONOMER | -
MNXR57056_i: GTP 8,9-hydrolase (phosphate-forming) | 3 H2O + GTP ⇌ 2 H(+) + 2-amino-5-formylamino-6-(1-D-ribosylamino)pyrimidin-4(3H)-one 5'-phosphate + 2 phosphate | intracellular | 3.5.4.29 | - | -
MNXR57355_i: 2-amino-5-formylamino-6-(5-phospho-D-ribosylamino)pyrimidin-4(3H)-one amidohydrolase | H2O + 2-amino-5-formylamino-6-(1-D-ribosylamino)pyrimidin-4(3H)-one 5'-phosphate ⇌ H(+) + formate + 2,5-diamino-4-hydroxy-6-(5-phosphonatoribosylamino)pyrimidine(3-) | intracellular | 3.5.1.102 | - | -
MNXR1792_i: 2,5-diamino-6-(5-phospho-D-ribitylamino)pyrimidin-4(3H)-one:NAD+ 1'-oxidoreductase | H(+) + NADH(2-) + 2,5-diamino-4-hydroxy-6-(5-phosphonatoribosylamino)pyrimidine(3-) ⇌ 2,5-diamino-6-(1-D-ribitylamino)pyrimidin-4(3H)-one 5'-phosphate + NAD(+) | intracellular | 1.1.1.302 | HBUT_RS02890 [Hbut_0557] | -
MNXR1793_i: 2,5-diamino-6-(5-phospho-D-ribitylamino)pyrimidin-4(3H)-one:NADP+ 1'-oxidoreductase | H(+) + NADPH + 2,5-diamino-4-hydroxy-6-(5-phosphonatoribosylamino)pyrimidine(3-) ⇌ 2,5-diamino-6-(1-D-ribitylamino)pyrimidin-4(3H)-one 5'-phosphate + NADP(+) | intracellular | 1.1.1.302 | HBUT_RS02890 [Hbut_0557] | -